One subsystem of ecModel_batch (SysBioChalmers/EnzymeConstrained_humanModels), a genome-scale metabolic model of Homo sapiens: 125 reactions and 28 genes.

1. (No1)
   H+ [endoplasmic reticulum] + NADPH [endoplasmic reticulum] + O2 [endoplasmic reticulum] + pregnenolone [endoplasmic reticulum] + 0.0003268 prot_P05093 [extracellular] -> 17alpha-hydroxypregnenolone [endoplasmic reticulum] + H2O [endoplasmic reticulum] + NADP+ [endoplasmic reticulum]
   Genes: CYP17A1

2. (arm)
   17alpha-hydroxypregnenolone + NADPH + O2 -> pmet_HMR_1960  (endoplasmic reticulum)
   Genes: CYP17A1 or BCO2

3. (No1)
   2.1701e-06 prot_P05093 [extracellular] + pmet_HMR_1960 [endoplasmic reticulum] -> acetate [endoplasmic reticulum] + dehydroepiandrosterone [endoplasmic reticulum] + H2O [endoplasmic reticulum] + NADP+ [endoplasmic reticulum]
   Genes: CYP17A1

4. (reversible) (arm)
   acetate + dehydroepiandrosterone + H2O + NADP+ -> pmet_HMR_1960_REV  (endoplasmic reticulum)
   Genes: CYP17A1 or BCO2

5. (reversible) (No1)
   2.1701e-06 prot_P05093 [extracellular] + pmet_HMR_1960_REV [endoplasmic reticulum] -> 17alpha-hydroxypregnenolone [endoplasmic reticulum] + NADPH [endoplasmic reticulum] + O2 [endoplasmic reticulum]
   Genes: CYP17A1

6. (reversible) (No2)
   0.052411 prot_Q9BYV7 [extracellular] + pmet_HMR_1960_REV [endoplasmic reticulum] -> 17alpha-hydroxypregnenolone [endoplasmic reticulum] + NADPH [endoplasmic reticulum] + O2 [endoplasmic reticulum]
   Genes: BCO2

7. (arm)
   dehydroepiandrosterone + NAD+ -> pmet_HMR_1968  (endoplasmic reticulum)
   Genes: HSD3B1 or HSD3B2

8. (No1)
   5.6805e-08 prot_P14060 [extracellular] + pmet_HMR_1968 [endoplasmic reticulum] -> 5-androstene-3,17-dione [endoplasmic reticulum] + H+ [endoplasmic reticulum] + NADH [endoplasmic reticulum]
   Genes: HSD3B1

9. (arm)
   5-androstene-3,17-dione + H+ + NAD+ -> pmet_HMR_1971  (endoplasmic reticulum)
   Genes: HSD3B1 or HSD3B2

10. (No1)
   2.0425e-05 prot_P14060 [extracellular] + pmet_HMR_1971 [endoplasmic reticulum] -> 4-androstene-3,17-dione [endoplasmic reticulum] + NADH [endoplasmic reticulum]
   Genes: HSD3B1

11. (arm)
   4-androstene-3,17-dione + H+ + NADPH -> pmet_HMR_1974  (endoplasmic reticulum)
   Genes: HSD17B6 or HSD17B2 or HSD17B1 or ENSG00000112474 or HSD17B3 or HSD17B7 or HSD17B12 or AKR1C3 or HSD17B11 or HSD17B8 or ENSG00000225312 or ENSG00000228357 or ENSG00000228712 or ENSG00000232357

12. (No1)
   4.7893e-05 prot_O14756 [extracellular] + pmet_HMR_1974 [endoplasmic reticulum] -> NADP+ [endoplasmic reticulum] + testosterone [endoplasmic reticulum]
   Genes: HSD17B6

13. (arm)
   H+ + NADPH + testosterone -> pmet_HMR_1977  (endoplasmic reticulum)
   Genes: SRD5A3 or SRD5A1 or SRD5A2

14. (No1)
   5.6632e-07 prot_Q9H8P0 [extracellular] + pmet_HMR_1977 [endoplasmic reticulum] -> 5-alpha-dihydrotestosterone [endoplasmic reticulum] + NADP+ [endoplasmic reticulum]
   Genes: SRD5A3

15. (arm)
   5-alpha-dihydrotestosterone + NADH -> pmet_HMR_2024  (endoplasmic reticulum)
   Genes: HSD3B1 or HSD3B2

16. (No1)
   0.00016835 prot_P14060 [extracellular] + pmet_HMR_2024 [endoplasmic reticulum] -> androstenediol [endoplasmic reticulum] + H+ [endoplasmic reticulum] + NAD+ [endoplasmic reticulum]
   Genes: HSD3B1

17. (reversible) (arm)
   androstenediol + H+ + NAD+ -> pmet_HMR_2024_REV  (endoplasmic reticulum)
   Genes: HSD3B1 or HSD3B2

18. (reversible) (No1)
   0.0023148 prot_P14060 [extracellular] + pmet_HMR_2024_REV [endoplasmic reticulum] -> 5-alpha-dihydrotestosterone [endoplasmic reticulum] + NADH [endoplasmic reticulum]
   Genes: HSD3B1

19. Steryl-Sulfatase (No1)
   5-alpha-dihydrotestosterone [endoplasmic reticulum] + H+ [endoplasmic reticulum] + sulfate [endoplasmic reticulum] + 4.2867e-05 prot_P08842 [extracellular] -> H2O [endoplasmic reticulum] + 5alpha-dihydrotestosterone-sulfate [endoplasmic reticulum]
   Genes: STS

20. Steryl-Sulfatase (reversible) (No1)
   H2O [endoplasmic reticulum] + 5alpha-dihydrotestosterone-sulfate [endoplasmic reticulum] + 4.2867e-05 prot_P08842 [extracellular] -> 5-alpha-dihydrotestosterone [endoplasmic reticulum] + H+ [endoplasmic reticulum] + sulfate [endoplasmic reticulum]
   Genes: STS

21. Steryl-Sulfatase (No1)
   androsterone [endoplasmic reticulum] + H+ [endoplasmic reticulum] + sulfate [endoplasmic reticulum] + 4.2867e-05 prot_P08842 [extracellular] -> H2O [endoplasmic reticulum] + androsterone sulfate [endoplasmic reticulum]
   Genes: STS

22. Steryl-Sulfatase (reversible) (No1)
   H2O [endoplasmic reticulum] + androsterone sulfate [endoplasmic reticulum] + 4.2867e-05 prot_P08842 [extracellular] -> androsterone [endoplasmic reticulum] + H+ [endoplasmic reticulum] + sulfate [endoplasmic reticulum]
   Genes: STS

23. (reversible) (No2)
   0.0023148 prot_P26439 [extracellular] + pmet_HMR_2024_REV [endoplasmic reticulum] -> 5-alpha-dihydrotestosterone [endoplasmic reticulum] + NADH [endoplasmic reticulum]
   Genes: HSD3B2

24. (No2)
   0.00016835 prot_P26439 [extracellular] + pmet_HMR_2024 [endoplasmic reticulum] -> androstenediol [endoplasmic reticulum] + H+ [endoplasmic reticulum] + NAD+ [endoplasmic reticulum]
   Genes: HSD3B2

25. (No2)
   5.6632e-07 prot_P18405 [extracellular] + pmet_HMR_1977 [endoplasmic reticulum] -> 5-alpha-dihydrotestosterone [endoplasmic reticulum] + NADP+ [endoplasmic reticulum]
   Genes: SRD5A1

26. (No3)
   5.6632e-07 prot_P31213 [extracellular] + pmet_HMR_1977 [endoplasmic reticulum] -> 5-alpha-dihydrotestosterone [endoplasmic reticulum] + NADP+ [endoplasmic reticulum]
   Genes: SRD5A2

27. (No2)
   4.7893e-05 prot_P37059 [extracellular] + pmet_HMR_1974 [endoplasmic reticulum] -> NADP+ [endoplasmic reticulum] + testosterone [endoplasmic reticulum]
   Genes: HSD17B2

28. (No3)
   4.7893e-05 prot_P14061 [extracellular] + pmet_HMR_1974 [endoplasmic reticulum] -> NADP+ [endoplasmic reticulum] + testosterone [endoplasmic reticulum]
   Genes: HSD17B1

29. (No4)
   4.7893e-05 prot_Q92506 [extracellular] + pmet_HMR_1974 [endoplasmic reticulum] -> NADP+ [endoplasmic reticulum] + testosterone [endoplasmic reticulum]
   Genes: ENSG00000112474

30. (No5)
   0.0018769 prot_P37058 [extracellular] + pmet_HMR_1974 [endoplasmic reticulum] -> NADP+ [endoplasmic reticulum] + testosterone [endoplasmic reticulum]
   Genes: HSD17B3

31. (No6)
   0.00038052 prot_P56937 [extracellular] + pmet_HMR_1974 [endoplasmic reticulum] -> NADP+ [endoplasmic reticulum] + testosterone [endoplasmic reticulum]
   Genes: HSD17B7

32. (No7)
   4.7893e-05 prot_Q53GQ0 [extracellular] + pmet_HMR_1974 [endoplasmic reticulum] -> NADP+ [endoplasmic reticulum] + testosterone [endoplasmic reticulum]
   Genes: HSD17B12

33. (No8)
   0.0036075 prot_P42330 [extracellular] + pmet_HMR_1974 [endoplasmic reticulum] -> NADP+ [endoplasmic reticulum] + testosterone [endoplasmic reticulum]
   Genes: AKR1C3

34. (No9)
   4.7893e-05 prot_Q8NBQ5 [extracellular] + pmet_HMR_1974 [endoplasmic reticulum] -> NADP+ [endoplasmic reticulum] + testosterone [endoplasmic reticulum]
   Genes: HSD17B11

35. (arm)
   4-androstene-3,17-dione + H+ + NADPH -> pmet_HMR_2015  (endoplasmic reticulum)
   Genes: SRD5A3 or SRD5A1 or SRD5A2

36. (No1)
   5.6632e-07 prot_Q9H8P0 [extracellular] + pmet_HMR_2015 [endoplasmic reticulum] -> 5alpha-androstane-3,17-dione [endoplasmic reticulum] + NADP+ [endoplasmic reticulum]
   Genes: SRD5A3

37. (arm)
   5alpha-androstane-3,17-dione + H+ + NADH -> pmet_HMR_2017  (endoplasmic reticulum)
   Genes: AKR1C2 or AKR1C1 or AKR1C3 or AKR1C4

38. (No1)
   5.4466e-07 prot_P52895 [extracellular] + pmet_HMR_2017 [endoplasmic reticulum] -> androsterone [endoplasmic reticulum] + NAD+ [endoplasmic reticulum]
   Genes: AKR1C2

39. (No2)
   0.00047483 prot_Q04828 [extracellular] + pmet_HMR_2017 [endoplasmic reticulum] -> androsterone [endoplasmic reticulum] + NAD+ [endoplasmic reticulum]
   Genes: AKR1C1

40. (No3)
   5.4466e-07 prot_P42330 [extracellular] + pmet_HMR_2017 [endoplasmic reticulum] -> androsterone [endoplasmic reticulum] + NAD+ [endoplasmic reticulum]
   Genes: AKR1C3

41. (No4)
   5.4466e-07 prot_P17516 [extracellular] + pmet_HMR_2017 [endoplasmic reticulum] -> androsterone [endoplasmic reticulum] + NAD+ [endoplasmic reticulum]
   Genes: AKR1C4

42. (arm)
   5alpha-androstane-3,17-dione + H+ + NADPH -> pmet_HMR_2019  (endoplasmic reticulum)
   Genes: AKR1C2 or AKR1C1 or AKR1C3 or AKR1C4

43. (No1)
   1.5518e-06 prot_P52895 [extracellular] + pmet_HMR_2019 [endoplasmic reticulum] -> androsterone [endoplasmic reticulum] + NADP+ [endoplasmic reticulum]
   Genes: AKR1C2

44. (No2)
   0.00019425 prot_Q04828 [extracellular] + pmet_HMR_2019 [endoplasmic reticulum] -> androsterone [endoplasmic reticulum] + NADP+ [endoplasmic reticulum]
   Genes: AKR1C1

45. (No3)
   1.5518e-06 prot_P42330 [extracellular] + pmet_HMR_2019 [endoplasmic reticulum] -> androsterone [endoplasmic reticulum] + NADP+ [endoplasmic reticulum]
   Genes: AKR1C3

46. (No4)
   1.5518e-06 prot_P17516 [extracellular] + pmet_HMR_2019 [endoplasmic reticulum] -> androsterone [endoplasmic reticulum] + NADP+ [endoplasmic reticulum]
   Genes: AKR1C4

47. (reversible) (arm)
   5alpha-androstane-3,17-dione + NADP+ -> pmet_HMR_2015_REV  (endoplasmic reticulum)
   Genes: SRD5A3 or SRD5A1 or SRD5A2

48. (reversible) (No1)
   5.6632e-07 prot_Q9H8P0 [extracellular] + pmet_HMR_2015_REV [endoplasmic reticulum] -> 4-androstene-3,17-dione [endoplasmic reticulum] + H+ [endoplasmic reticulum] + NADPH [endoplasmic reticulum]
   Genes: SRD5A3

49. (reversible) (No2)
   5.6632e-07 prot_P18405 [extracellular] + pmet_HMR_2015_REV [endoplasmic reticulum] -> 4-androstene-3,17-dione [endoplasmic reticulum] + H+ [endoplasmic reticulum] + NADPH [endoplasmic reticulum]
   Genes: SRD5A1

50. (reversible) (No3)
   5.6632e-07 prot_P31213 [extracellular] + pmet_HMR_2015_REV [endoplasmic reticulum] -> 4-androstene-3,17-dione [endoplasmic reticulum] + H+ [endoplasmic reticulum] + NADPH [endoplasmic reticulum]
   Genes: SRD5A2

51. (No2)
   5.6632e-07 prot_P18405 [extracellular] + pmet_HMR_2015 [endoplasmic reticulum] -> 5alpha-androstane-3,17-dione [endoplasmic reticulum] + NADP+ [endoplasmic reticulum]
   Genes: SRD5A1

52. (No3)
   5.6632e-07 prot_P31213 [extracellular] + pmet_HMR_2015 [endoplasmic reticulum] -> 5alpha-androstane-3,17-dione [endoplasmic reticulum] + NADP+ [endoplasmic reticulum]
   Genes: SRD5A2

53. (No2)
   2.0425e-05 prot_P26439 [extracellular] + pmet_HMR_1971 [endoplasmic reticulum] -> 4-androstene-3,17-dione [endoplasmic reticulum] + NADH [endoplasmic reticulum]
   Genes: HSD3B2

54. (No2)
   5.6805e-08 prot_P26439 [extracellular] + pmet_HMR_1968 [endoplasmic reticulum] -> 5-androstene-3,17-dione [endoplasmic reticulum] + H+ [endoplasmic reticulum] + NADH [endoplasmic reticulum]
   Genes: HSD3B2

55. (No2)
   0.052411 prot_Q9BYV7 [extracellular] + pmet_HMR_1960 [endoplasmic reticulum] -> acetate [endoplasmic reticulum] + dehydroepiandrosterone [endoplasmic reticulum] + H2O [endoplasmic reticulum] + NADP+ [endoplasmic reticulum]
   Genes: BCO2

56. (No1)
   H+ [cytosol] + NADPH [cytosol] + O2 [cytosol] + pregnenolone [cytosol] + 0.0003268 prot_P05093 [extracellular] -> 17alpha-hydroxypregnenolone [cytosol] + H2O [cytosol] + NADP+ [cytosol]
   Genes: CYP17A1

57. (No1)
   17alpha-hydroxypregnenolone [cytosol] + 2 H+ [cytosol] + 2 NADPH [cytosol] + O2 [cytosol] + 2.1701e-06 prot_P05093 [extracellular] -> acetaldehyde [cytosol] + dehydroepiandrosterone [cytosol] + 2 H2O [cytosol] + 2 NADP+ [cytosol]
   Genes: CYP17A1

58. (arm)
   dehydroepiandrosterone + NAD+ -> pmet_HMR_1967  (cytosol)
   Genes: HSD3B1 or HSD3B2

59. (No1)
   5.6805e-08 prot_P14060 [extracellular] + pmet_HMR_1967 [cytosol] -> 5-androstene-3,17-dione [cytosol] + H+ [cytosol] + NADH [cytosol]
   Genes: HSD3B1

60. (arm)
   5-androstene-3,17-dione + H+ + NAD+ -> pmet_HMR_1970  (cytosol)
   Genes: HSD3B1 or HSD3B2

61. (No1)
   2.0425e-05 prot_P14060 [extracellular] + pmet_HMR_1970 [cytosol] -> 4-androstene-3,17-dione [cytosol] + NADH [cytosol]
   Genes: HSD3B1

62. (arm)
   4-androstene-3,17-dione + H+ + NADPH -> pmet_HMR_1973  (cytosol)
   Genes: HSD17B6 or HSD17B2 or HSD17B1 or ENSG00000112474 or HSD17B3 or HSD17B7 or HSD17B12 or AKR1C3 or HSD17B11 or HSD17B8 or ENSG00000225312 or ENSG00000228357 or ENSG00000228712 or ENSG00000232357

63. (No1)
   4.7893e-05 prot_O14756 [extracellular] + pmet_HMR_1973 [cytosol] -> NADP+ [cytosol] + testosterone [cytosol]
   Genes: HSD17B6

64. (arm)
   H+ + NADPH + testosterone -> pmet_HMR_1976  (cytosol)
   Genes: SRD5A3 or SRD5A1 or SRD5A2

65. (No1)
   5.6632e-07 prot_Q9H8P0 [extracellular] + pmet_HMR_1976 [cytosol] -> 5-alpha-dihydrotestosterone [cytosol] + NADP+ [cytosol]
   Genes: SRD5A3

66. (No1)
   5-alpha-dihydrotestosterone [cytosol] + H+ [cytosol] + NADPH [cytosol] + 0.0036075 prot_P17516 [extracellular] -> 5alpha-androstane-3alpha,17beta-diol [cytosol] + NADP+ [cytosol]
   Genes: AKR1C4

67. (reversible) (No1)
   5alpha-androstane-3alpha,17beta-diol [cytosol] + NADP+ [cytosol] + 1.1067e-06 prot_P17516 [extracellular] -> 5-alpha-dihydrotestosterone [cytosol] + H+ [cytosol] + NADPH [cytosol]
   Genes: AKR1C4

68. (arm)
   5-alpha-dihydrotestosterone + NADH -> pmet_HMR_2022  (cytosol)
   Genes: HSD3B1 or HSD3B2

69. (No1)
   0.00016835 prot_P14060 [extracellular] + pmet_HMR_2022 [cytosol] -> androstenediol [cytosol] + H+ [cytosol] + NAD+ [cytosol]
   Genes: HSD3B1

70. (reversible) (arm)
   androstenediol + H+ + NAD+ -> pmet_HMR_2022_REV  (cytosol)
   Genes: HSD3B1 or HSD3B2

71. (reversible) (No1)
   0.0023148 prot_P14060 [extracellular] + pmet_HMR_2022_REV [cytosol] -> 5-alpha-dihydrotestosterone [cytosol] + NADH [cytosol]
   Genes: HSD3B1

72. (No1)
   5-alpha-dihydrotestosterone [cytosol] + H+ [cytosol] + sulfate [cytosol] + 4.2867e-05 prot_P08842 [extracellular] -> 5alpha-dihydrotestosterone-sulfate [cytosol] + H2O [cytosol]
   Genes: STS

73. (reversible) (No1)
   5alpha-dihydrotestosterone-sulfate [cytosol] + H2O [cytosol] + 4.2867e-05 prot_P08842 [extracellular] -> 5-alpha-dihydrotestosterone [cytosol] + H+ [cytosol] + sulfate [cytosol]
   Genes: STS

74. (reversible) (No1)
   androsterone [cytosol] + H+ [cytosol] + sulfate [cytosol] + 4.2867e-05 prot_P08842 [extracellular] -> androsterone sulfate [cytosol] + H2O [cytosol]
   Genes: STS

75. (No1)
   androsterone sulfate [cytosol] + H2O [cytosol] + 4.2867e-05 prot_P08842 [extracellular] -> androsterone [cytosol] + H+ [cytosol] + sulfate [cytosol]
   Genes: STS

76. (reversible) (No2)
   0.0023148 prot_P26439 [extracellular] + pmet_HMR_2022_REV [cytosol] -> 5-alpha-dihydrotestosterone [cytosol] + NADH [cytosol]
   Genes: HSD3B2

77. (No2)
   0.00016835 prot_P26439 [extracellular] + pmet_HMR_2022 [cytosol] -> androstenediol [cytosol] + H+ [cytosol] + NAD+ [cytosol]
   Genes: HSD3B2

78. (No2)
   5.6632e-07 prot_P18405 [extracellular] + pmet_HMR_1976 [cytosol] -> 5-alpha-dihydrotestosterone [cytosol] + NADP+ [cytosol]
   Genes: SRD5A1

79. (No3)
   5.6632e-07 prot_P31213 [extracellular] + pmet_HMR_1976 [cytosol] -> 5-alpha-dihydrotestosterone [cytosol] + NADP+ [cytosol]
   Genes: SRD5A2

80. (No2)
   4.7893e-05 prot_P37059 [extracellular] + pmet_HMR_1973 [cytosol] -> NADP+ [cytosol] + testosterone [cytosol]
   Genes: HSD17B2

81. (No3)
   4.7893e-05 prot_P14061 [extracellular] + pmet_HMR_1973 [cytosol] -> NADP+ [cytosol] + testosterone [cytosol]
   Genes: HSD17B1

82. (No4)
   4.7893e-05 prot_Q92506 [extracellular] + pmet_HMR_1973 [cytosol] -> NADP+ [cytosol] + testosterone [cytosol]
   Genes: ENSG00000112474

83. (No5)
   pmet_HMR_1973 [cytosol] + 0.0018769 prot_P37058 [extracellular] -> NADP+ [cytosol] + testosterone [cytosol]
   Genes: HSD17B3

84. (No6)
   0.00038052 prot_P56937 [extracellular] + pmet_HMR_1973 [cytosol] -> NADP+ [cytosol] + testosterone [cytosol]
   Genes: HSD17B7

85. (No7)
   4.7893e-05 prot_Q53GQ0 [extracellular] + pmet_HMR_1973 [cytosol] -> NADP+ [cytosol] + testosterone [cytosol]
   Genes: HSD17B12

86. (No8)
   0.0036075 prot_P42330 [extracellular] + pmet_HMR_1973 [cytosol] -> NADP+ [cytosol] + testosterone [cytosol]
   Genes: AKR1C3

87. (No9)
   4.7893e-05 prot_Q8NBQ5 [extracellular] + pmet_HMR_1973 [cytosol] -> NADP+ [cytosol] + testosterone [cytosol]
   Genes: HSD17B11

88. (No1)
   4-androstene-3,17-dione [cytosol] + H+ [cytosol] + NADPH [cytosol] + 0.0027778 prot_P51857 [extracellular] -> 5alpha-androstane-3,17-dione [cytosol] + NADP+ [cytosol]
   Genes: AKR1D1

89. (arm)
   5alpha-androstane-3,17-dione + H+ + NADH -> pmet_HMR_2016  (cytosol)
   Genes: AKR1C2 or AKR1C1 or AKR1C3 or AKR1C4

90. (No1)
   5.4466e-07 prot_P52895 [extracellular] + pmet_HMR_2016 [cytosol] -> androsterone [cytosol] + NAD+ [cytosol]
   Genes: AKR1C2

91. (No2)
   0.00047483 prot_Q04828 [extracellular] + pmet_HMR_2016 [cytosol] -> androsterone [cytosol] + NAD+ [cytosol]
   Genes: AKR1C1

92. (No3)
   5.4466e-07 prot_P42330 [extracellular] + pmet_HMR_2016 [cytosol] -> androsterone [cytosol] + NAD+ [cytosol]
   Genes: AKR1C3

93. (No4)
   5.4466e-07 prot_P17516 [extracellular] + pmet_HMR_2016 [cytosol] -> androsterone [cytosol] + NAD+ [cytosol]
   Genes: AKR1C4

94. (arm)
   5alpha-androstane-3,17-dione + H+ + NADPH -> pmet_HMR_2018  (cytosol)
   Genes: AKR1C2 or AKR1C1 or AKR1C3 or AKR1C4

95. (No1)
   1.5518e-06 prot_P52895 [extracellular] + pmet_HMR_2018 [cytosol] -> androsterone [cytosol] + NADP+ [cytosol]
   Genes: AKR1C2

96. (No2)
   0.00019425 prot_Q04828 [extracellular] + pmet_HMR_2018 [cytosol] -> androsterone [cytosol] + NADP+ [cytosol]
   Genes: AKR1C1

97. (No3)
   1.5518e-06 prot_P42330 [extracellular] + pmet_HMR_2018 [cytosol] -> androsterone [cytosol] + NADP+ [cytosol]
   Genes: AKR1C3

98. (No4)
   1.5518e-06 prot_P17516 [extracellular] + pmet_HMR_2018 [cytosol] -> androsterone [cytosol] + NADP+ [cytosol]
   Genes: AKR1C4

99. (reversible) (No1)
   5alpha-androstane-3,17-dione [cytosol] + NADP+ [cytosol] + 0.0014245 prot_P51857 [extracellular] -> 4-androstene-3,17-dione [cytosol] + H+ [cytosol] + NADPH [cytosol]
   Genes: AKR1D1

100. (No2)
   2.0425e-05 prot_P26439 [extracellular] + pmet_HMR_1970 [cytosol] -> 4-androstene-3,17-dione [cytosol] + NADH [cytosol]
   Genes: HSD3B2

101. (No2)
   5.6805e-08 prot_P26439 [extracellular] + pmet_HMR_1967 [cytosol] -> 5-androstene-3,17-dione [cytosol] + H+ [cytosol] + NADH [cytosol]
   Genes: HSD3B2

102. (No1)
   dehydroepiandrosterone [cytosol] + PAPS [cytosol] + 0.00053419 prot_P49888 [extracellular] -> dehydroepiandrosterone sulfate [cytosol] + PAP [cytosol]
   Genes: SULT1E1

103. (arm)
   17alpha-hydroxypregnenolone + NADPH + O2 -> pmet_HMR_1959  (cytosol)
   Genes: CYP17A1 or BCO2

104. (No1)
   2.1701e-06 prot_P05093 [extracellular] + pmet_HMR_1959 [cytosol] -> acetate [cytosol] + dehydroepiandrosterone [cytosol] + H2O [cytosol] + NADP+ [cytosol]
   Genes: CYP17A1

105. (No2)
   pmet_HMR_1959 [cytosol] + 0.052411 prot_Q9BYV7 [extracellular] -> acetate [cytosol] + dehydroepiandrosterone [cytosol] + H2O [cytosol] + NADP+ [cytosol]
   Genes: BCO2

106. (No1)
   17alpha-hydroxypregnenolone [cytosol] + PAPS [cytosol] + 0.021368 prot_O00204 [extracellular] -> 17alpha-hydroxypregnenolone sulfate [cytosol] + PAP [cytosol]
   Genes: SULT2B1

107. (No1)
   17alpha-hydroxypregnenolone sulfate [cytosol] + H2O [cytosol] + 4.2867e-05 prot_P08842 [extracellular] -> 17alpha-hydroxypregnenolone [cytosol] + H+ [cytosol] + sulfate [cytosol]
   Genes: STS

108. (arm)
   17alpha-hydroxypregnenolone + NAD+ -> pmet_HMR_1982  (cytosol)
   Genes: HSD3B1 or HSD3B2

109. (No1)
   0.0023148 prot_P14060 [extracellular] + pmet_HMR_1982 [cytosol] -> H+ [cytosol] + NADH [cytosol] + pregn-5-ene-3,20-dione-17-ol [cytosol]
   Genes: HSD3B1

110. (arm)
   pregn-5-ene-3,20-dione-17-ol -> pmet_HMR_1983  (cytosol)
   Genes: HSD3B1 or HSD3B2

111. (No1)
   5.6805e-08 prot_P14060 [extracellular] + pmet_HMR_1983 [cytosol] -> 17alpha-hydroxyprogesterone [cytosol]
   Genes: HSD3B1

112. (No2)
   5.6805e-08 prot_P26439 [extracellular] + pmet_HMR_1983 [cytosol] -> 17alpha-hydroxyprogesterone [cytosol]
   Genes: HSD3B2

113. (No2)
   0.0023148 prot_P26439 [extracellular] + pmet_HMR_1982 [cytosol] -> H+ [cytosol] + NADH [cytosol] + pregn-5-ene-3,20-dione-17-ol [cytosol]
   Genes: HSD3B2

114. (No1)
   PAPS [cytosol] + pregnenolone [cytosol] + 0.021368 prot_O00204 [extracellular] -> PAP [cytosol] + pregnenolone sulfate [cytosol]
   Genes: SULT2B1

115. (No1)
   H2O [cytosol] + pregnenolone sulfate [cytosol] + 4.2867e-05 prot_P08842 [extracellular] -> H+ [cytosol] + pregnenolone [cytosol] + sulfate [cytosol]
   Genes: STS

116. 3Beta-Hydroxy-Delta5-Steroid Dehydrogenase (arm)
   H+ + NAD+ + androstenediol -> pmet_RE3111M  (mitochondria)
   Genes: HSD3B1 or HSD3B2

117. 3Beta-Hydroxy-Delta5-Steroid Dehydrogenase (No1)
   0.0023148 prot_P14060 [extracellular] + pmet_RE3111M [mitochondria] -> NADH [mitochondria] + 5-alpha-dihydrotestosterone [mitochondria]
   Genes: HSD3B1

118. 3Beta-Hydroxy-Delta5-Steroid Dehydrogenase (reversible) (arm)
   NADH + 5-alpha-dihydrotestosterone -> pmet_RE3111M_REV  (mitochondria)
   Genes: HSD3B1 or HSD3B2

119. 3Beta-Hydroxy-Delta5-Steroid Dehydrogenase (reversible) (No1)
   0.00016835 prot_P14060 [extracellular] + pmet_RE3111M_REV [mitochondria] -> H+ [mitochondria] + NAD+ [mitochondria] + androstenediol [mitochondria]
   Genes: HSD3B1

120. 3Beta-Hydroxy-Delta5-Steroid Dehydrogenase (reversible) (No2)
   0.00016835 prot_P26439 [extracellular] + pmet_RE3111M_REV [mitochondria] -> H+ [mitochondria] + NAD+ [mitochondria] + androstenediol [mitochondria]
   Genes: HSD3B2

121. 3Beta-Hydroxy-Delta5-Steroid Dehydrogenase (No2)
   0.0023148 prot_P26439 [extracellular] + pmet_RE3111M [mitochondria] -> NADH [mitochondria] + 5-alpha-dihydrotestosterone [mitochondria]
   Genes: HSD3B2

122. Steryl-Sulfatase (No1)
   H+ [lysosome] + sulfate [lysosome] + 5-alpha-dihydrotestosterone [lysosome] + 4.2867e-05 prot_P08842 [extracellular] -> H2O [lysosome] + 5alpha-dihydrotestosterone-sulfate [lysosome]
   Genes: STS

123. Steryl-Sulfatase (reversible) (No1)
   H2O [lysosome] + 5alpha-dihydrotestosterone-sulfate [lysosome] + 4.2867e-05 prot_P08842 [extracellular] -> H+ [lysosome] + sulfate [lysosome] + 5-alpha-dihydrotestosterone [lysosome]
   Genes: STS

124. Steryl-Sulfatase (No1)
   H+ [lysosome] + sulfate [lysosome] + androsterone [lysosome] + 4.2867e-05 prot_P08842 [extracellular] -> H2O [lysosome] + androsterone sulfate [lysosome]
   Genes: STS

125. Steryl-Sulfatase (reversible) (No1)
   H2O [lysosome] + androsterone sulfate [lysosome] + 4.2867e-05 prot_P08842 [extracellular] -> H+ [lysosome] + sulfate [lysosome] + androsterone [lysosome]
   Genes: STS

Subsystem: Androgen metabolism